Chlorocyclohexane and chlorobenzene degradation in an organism or community that the file does not name
Subsystem of Model Exported from COBRA Toolbox (emilpaulitz/PCM), a genome-scale metabolic model of an organism or community that the file does not name. It holds 7 reactions and 5 genes.

1. 2,4-dichlorophenol,NADPH:oxygen oxidoreductase(6-hydroxylating)
   NADPH + O2, oxygen + H+, proton + 2,4-Dichlorophenol => H2O, water + NADP+ + 3,5-Dichlorocatechol  (chloroplast)
   Note: Evidence and GPR from Uniprot or BRENDA

2. 4-carboxymethylenebut-2-en-4-olide lactonohydrolase
   H2O, water + trans-4-Carboxymethylenebut-2-en-4-olide => 2-Maleylacetate  (chloroplast)
   Note: Evidence and GPR from Uniprot or BRENDA

3. rxn03709
   O2, oxygen + 3,6-Dichlorocatechol => 2,5-Dichloro-cis,cis-muconate  (chloroplast)
   Genes: ATZin9_1G59800
   Note: Imported from aragem model, gpr from Uniprot

4. rxn03709
   O2, oxygen + 3,6-Dichlorocatechol => 2,5-Dichloro-cis,cis-muconate  (chloroplast)
   Genes: ATZin9_1G69980
   Note: Imported from aragem model, gpr from Uniprot

5. rxn03709
   O2, oxygen + 3,6-Dichlorocatechol => 2,5-Dichloro-cis,cis-muconate  (chloroplast)
   Genes: ATZin9_3G23520
   Note: Imported from aragem model, gpr from Uniprot

6. rxn03709
   O2, oxygen + 3,6-Dichlorocatechol => 2,5-Dichloro-cis,cis-muconate  (chloroplast)
   Genes: ATZin9_3G41110
   Note: Imported from aragem model, gpr from Uniprot

7. rxn03709
   O2, oxygen + 3,6-Dichlorocatechol => 2,5-Dichloro-cis,cis-muconate  (chloroplast)
   Genes: ATZin9_4G40200
   Note: Imported from aragem model, gpr from Uniprot